irreversible_cochliobolus_maize_leaf_community (niazchebuet/mazie_CH): Phenylpropanoid biosynthesis (part 12 of 19)
Organism: an organism or community that the file does not name
142 reactions and 109 genes.
The model file names no subsystems; reactions are grouped by the subsystem or pathway that their identifiers have in BiGG, VMH, KEGG or MetaCyc, so a group may be only a fragment of its pathway.

- 4-Coumaryl Alcohol → P-Hydroxyphenyl Lignin in the mitochondrion. Donor hydrogen-peroxide oxidoreductase, encoded by GRMZM2G085967 or GRMZM2G471357 or GRMZM2G085967 or GRMZM2G025441 or GRMZM2G085967 or GRMZM2G442008 or GRMZM2G085967 or GRMZM2G010640 or GRMZM2G085967 or GRMZM2G063435 or GRMZM2G085967 or GRMZM2G089982 or GRMZM2G085967 or GRMZM2G095404 or GRMZM2G085967 or GRMZM2G103342 or GRMZM2G085967 or GRMZM2G136042 or GRMZM2G085967 or GRMZM2G115209 or GRMZM2G085967 or AC205413.4_FG001 or GRMZM2G085967 or AC230013.2_FG002 or GRMZM2G085967 or GRMZM2G023840 or GRMZM2G085967 or GRMZM2G116846 or GRMZM2G085967 or GRMZM2G061230 or GRMZM2G085967 or GRMZM2G103169 or GRMZM2G085967 or GRMZM2G410175 or GRMZM2G085967 or GRMZM2G341934 or GRMZM2G085967 or GRMZM2G150134 or GRMZM2G085967 or GRMZM2G439422 or GRMZM2G085967 or GRMZM2G047456 or GRMZM2G085967 or GRMZM2G116823 or GRMZM2G085967 or GRMZM2G033985 or GRMZM2G085967 or GRMZM2G176085 or GRMZM2G085967 or GRMZM2G177792 or GRMZM2G085967 or GRMZM2G313184 or GRMZM2G085967 or AC197758.3_FG004 or GRMZM2G085967 or AC211164.5_FG004 or GRMZM2G085967 or GRMZM2G085198 or GRMZM2G085967 or GRMZM2G130904 or GRMZM2G085967 or GRMZM2G160327 or GRMZM2G085967 or GRMZM2G448051 or GRMZM2G085967 or GRMZM2G104109 or GRMZM2G471357 or GRMZM2G025441 or GRMZM2G471357 or GRMZM2G442008 or GRMZM2G471357 or GRMZM2G010640 or GRMZM2G471357 or GRMZM2G063435 or GRMZM2G471357 or GRMZM2G089982 or GRMZM2G471357 or GRMZM2G095404 or GRMZM2G471357 or GRMZM2G103342 or GRMZM2G471357 or GRMZM2G136042 or GRMZM2G471357 or GRMZM2G115209 or GRMZM2G471357 or AC205413.4_FG001 or GRMZM2G471357 or AC230013.2_FG002 or GRMZM2G471357 or GRMZM2G023840 or GRMZM2G471357 or GRMZM2G116846 or GRMZM2G471357 or GRMZM2G061230 or GRMZM2G471357 or GRMZM2G103169 or GRMZM2G471357 or GRMZM2G410175 or GRMZM2G471357 or GRMZM2G341934 or GRMZM2G471357 or GRMZM2G150134 or GRMZM2G471357 or GRMZM2G439422 or GRMZM2G471357 or GRMZM2G047456 or GRMZM2G471357 or GRMZM2G116823 or GRMZM2G471357 or GRMZM2G033985 or GRMZM2G471357 or GRMZM2G176085 or GRMZM2G471357 or GRMZM2G177792 or GRMZM2G471357 or GRMZM2G313184 or GRMZM2G471357 or AC197758.3_FG004 or GRMZM2G471357 or AC211164.5_FG004 or GRMZM2G471357 or GRMZM2G085198 or GRMZM2G471357 or GRMZM2G130904 or GRMZM2G471357 or GRMZM2G160327 or GRMZM2G471357 or GRMZM2G448051 or GRMZM2G471357 or GRMZM2G104109 or GRMZM2G025441 or GRMZM2G442008 or GRMZM2G025441 or GRMZM2G010640 or GRMZM2G025441 or GRMZM2G063435 or GRMZM2G025441 or GRMZM2G089982 or GRMZM2G025441 or GRMZM2G095404 or GRMZM2G025441 or GRMZM2G103342 or GRMZM2G025441 or GRMZM2G136042 or GRMZM2G025441 or GRMZM2G115209 or GRMZM2G025441 or AC205413.4_FG001 or GRMZM2G025441 or AC230013.2_FG002 or GRMZM2G025441 or GRMZM2G023840 or GRMZM2G025441 or GRMZM2G116846 or GRMZM2G025441 or GRMZM2G061230 or GRMZM2G025441 or GRMZM2G103169 or GRMZM2G025441 or GRMZM2G410175 or GRMZM2G025441 or GRMZM2G341934 or GRMZM2G025441 or GRMZM2G150134 or GRMZM2G025441 or GRMZM2G439422 or GRMZM2G025441 or GRMZM2G047456 or GRMZM2G025441 or GRMZM2G116823 or GRMZM2G025441 or GRMZM2G033985 or GRMZM2G025441 or GRMZM2G176085 or GRMZM2G025441 or GRMZM2G177792 or GRMZM2G025441 or GRMZM2G313184 or GRMZM2G025441 or AC197758.3_FG004 or GRMZM2G025441 or AC211164.5_FG004 or GRMZM2G025441 or GRMZM2G085198 or GRMZM2G025441 or GRMZM2G130904 or GRMZM2G025441 or GRMZM2G160327 or GRMZM2G025441 or GRMZM2G448051 or GRMZM2G025441 or GRMZM2G104109 or GRMZM2G442008 or GRMZM2G010640 or GRMZM2G442008 or GRMZM2G063435 or GRMZM2G442008 or GRMZM2G089982 or GRMZM2G442008 or GRMZM2G095404 or GRMZM2G442008 or GRMZM2G103342 or GRMZM2G442008 or GRMZM2G136042 or GRMZM2G442008 or GRMZM2G115209 or GRMZM2G442008 or AC205413.4_FG001 or GRMZM2G442008 or AC230013.2_FG002 or GRMZM2G442008 or GRMZM2G023840 or GRMZM2G442008 or GRMZM2G116846 or GRMZM2G442008 or GRMZM2G061230 or GRMZM2G442008 or GRMZM2G103169 or GRMZM2G442008 or GRMZM2G410175 or GRMZM2G442008 or GRMZM2G341934 or GRMZM2G442008 or GRMZM2G150134 or GRMZM2G442008 or GRMZM2G439422 or GRMZM2G442008 or GRMZM2G047456 or GRMZM2G442008 or GRMZM2G116823 or GRMZM2G442008 or GRMZM2G033985 or GRMZM2G442008 or GRMZM2G176085 or GRMZM2G442008 or GRMZM2G177792 or GRMZM2G442008 or GRMZM2G313184 or GRMZM2G442008 or AC197758.3_FG004 or GRMZM2G442008 or AC211164.5_FG004 or GRMZM2G442008 or GRMZM2G085198 or GRMZM2G442008 or GRMZM2G130904 or GRMZM2G442008 or GRMZM2G160327 or GRMZM2G442008 or GRMZM2G448051 or GRMZM2G442008 or GRMZM2G104109 or GRMZM2G010640 or GRMZM2G063435 or GRMZM2G010640 or GRMZM2G089982 or GRMZM2G010640 or GRMZM2G095404 or GRMZM2G010640 or GRMZM2G103342 or GRMZM2G010640 or GRMZM2G136042 or GRMZM2G010640 or GRMZM2G115209 or GRMZM2G010640 or AC205413.4_FG001 or GRMZM2G010640 or AC230013.2_FG002 or GRMZM2G010640 or GRMZM2G023840 or GRMZM2G010640 or GRMZM2G116846 or GRMZM2G010640 or GRMZM2G061230 or GRMZM2G010640 or GRMZM2G103169 or GRMZM2G010640 or GRMZM2G410175 or GRMZM2G010640 or GRMZM2G341934 or GRMZM2G010640 or GRMZM2G150134 or GRMZM2G010640 or GRMZM2G439422 or GRMZM2G010640 or GRMZM2G047456 or GRMZM2G010640 or GRMZM2G116823 or GRMZM2G010640 or GRMZM2G033985 or GRMZM2G010640 or GRMZM2G176085 or GRMZM2G010640 or GRMZM2G177792 or GRMZM2G010640 or GRMZM2G313184 or GRMZM2G010640 or AC197758.3_FG004 or GRMZM2G010640 or AC211164.5_FG004 or GRMZM2G010640 or GRMZM2G085198 or GRMZM2G010640 or GRMZM2G130904 or GRMZM2G010640 or GRMZM2G160327 or GRMZM2G010640 or GRMZM2G448051 or GRMZM2G010640 or GRMZM2G104109 or GRMZM2G063435 or GRMZM2G089982 or GRMZM2G063435 or GRMZM2G095404 or GRMZM2G063435 or GRMZM2G103342 or GRMZM2G063435 or GRMZM2G136042 or GRMZM2G063435 or GRMZM2G115209 or GRMZM2G063435 or AC205413.4_FG001 or GRMZM2G063435 or AC230013.2_FG002 or GRMZM2G063435 or GRMZM2G023840 or GRMZM2G063435 or GRMZM2G116846 or GRMZM2G063435 or GRMZM2G061230 or GRMZM2G063435 or GRMZM2G103169 or GRMZM2G063435 or GRMZM2G410175 or GRMZM2G063435 or GRMZM2G341934 or GRMZM2G063435 or GRMZM2G150134 or GRMZM2G063435 or GRMZM2G439422 or GRMZM2G063435 or GRMZM2G047456 or GRMZM2G063435 or GRMZM2G116823 or GRMZM2G063435 or GRMZM2G033985 or GRMZM2G063435 or GRMZM2G176085 or GRMZM2G063435 or GRMZM2G177792 or GRMZM2G063435 or GRMZM2G313184 or GRMZM2G063435 or AC197758.3_FG004 or GRMZM2G063435 or AC211164.5_FG004 or GRMZM2G063435 or GRMZM2G085198 or GRMZM2G063435 or GRMZM2G130904 or GRMZM2G063435 or GRMZM2G160327 or GRMZM2G063435 or GRMZM2G448051 or GRMZM2G063435 or GRMZM2G104109 or GRMZM2G089982 or GRMZM2G095404 or GRMZM2G089982 or GRMZM2G103342 or GRMZM2G089982 or GRMZM2G136042 or GRMZM2G089982 or GRMZM2G115209 or GRMZM2G089982 or AC205413.4_FG001 or GRMZM2G089982 or AC230013.2_FG002 or GRMZM2G089982 or GRMZM2G023840 or GRMZM2G089982 or GRMZM2G116846 or GRMZM2G089982 or GRMZM2G061230 or GRMZM2G089982 or GRMZM2G103169 or GRMZM2G089982 or GRMZM2G410175 or GRMZM2G089982 or GRMZM2G341934 or GRMZM2G089982 or GRMZM2G150134 or GRMZM2G089982 or GRMZM2G439422 or GRMZM2G089982 or GRMZM2G047456 or GRMZM2G089982 or GRMZM2G116823 or GRMZM2G089982 or GRMZM2G033985 or GRMZM2G089982 or GRMZM2G176085 or GRMZM2G089982 or GRMZM2G177792 or GRMZM2G089982 or GRMZM2G313184 or GRMZM2G089982 or AC197758.3_FG004 or GRMZM2G089982 or AC211164.5_FG004 or GRMZM2G089982 or GRMZM2G085198 or GRMZM2G089982 or GRMZM2G130904 or GRMZM2G089982 or GRMZM2G160327 or GRMZM2G089982 or GRMZM2G448051 or GRMZM2G089982 or GRMZM2G104109 or GRMZM2G095404 or GRMZM2G103342 or GRMZM2G095404 or GRMZM2G136042 or GRMZM2G095404 or GRMZM2G115209 or GRMZM2G095404 or AC205413.4_FG001 or GRMZM2G095404 or AC230013.2_FG002 or GRMZM2G095404 or GRMZM2G023840 or GRMZM2G095404 or GRMZM2G116846 or GRMZM2G095404 or GRMZM2G061230 or GRMZM2G095404 or GRMZM2G103169 or GRMZM2G095404 or GRMZM2G410175 or GRMZM2G095404 or GRMZM2G341934 or GRMZM2G095404 or GRMZM2G150134 or GRMZM2G095404 or GRMZM2G439422 or GRMZM2G095404 or GRMZM2G047456 or GRMZM2G095404 or GRMZM2G116823 or GRMZM2G095404 or GRMZM2G033985 or GRMZM2G095404 or GRMZM2G176085 or GRMZM2G095404 or GRMZM2G177792 or GRMZM2G095404 or GRMZM2G313184 or GRMZM2G095404 or AC197758.3_FG004 or GRMZM2G095404 or AC211164.5_FG004 or GRMZM2G095404 or GRMZM2G085198 or GRMZM2G095404 or GRMZM2G130904 or GRMZM2G095404 or GRMZM2G160327 or GRMZM2G095404 or GRMZM2G448051 or GRMZM2G095404 or GRMZM2G104109 or GRMZM2G103342 or GRMZM2G136042 or GRMZM2G103342 or GRMZM2G115209 or GRMZM2G103342 or AC205413.4_FG001 or GRMZM2G103342 or AC230013.2_FG002 or GRMZM2G103342 or GRMZM2G023840 or GRMZM2G103342 or GRMZM2G116846 or GRMZM2G103342 or GRMZM2G061230 or GRMZM2G103342 or GRMZM2G103169 or GRMZM2G103342 or GRMZM2G410175 or GRMZM2G103342 or GRMZM2G341934 or GRMZM2G103342 or GRMZM2G150134 or GRMZM2G103342 or GRMZM2G439422 or GRMZM2G103342 or GRMZM2G047456 or GRMZM2G103342 or GRMZM2G116823 or GRMZM2G103342 or GRMZM2G033985 or GRMZM2G103342 or GRMZM2G176085 or GRMZM2G103342 or GRMZM2G177792 or GRMZM2G103342 or GRMZM2G313184 or GRMZM2G103342 or AC197758.3_FG004 or GRMZM2G103342 or AC211164.5_FG004 or GRMZM2G103342 or GRMZM2G085198 or GRMZM2G103342 or GRMZM2G130904 or GRMZM2G103342 or GRMZM2G160327 or GRMZM2G103342 or GRMZM2G448051 or GRMZM2G103342 or GRMZM2G104109 or GRMZM2G136042 or GRMZM2G115209 or GRMZM2G136042 or AC205413.4_FG001 or GRMZM2G136042 or AC230013.2_FG002 or GRMZM2G136042 or GRMZM2G023840 or GRMZM2G136042 or GRMZM2G116846 or GRMZM2G136042 or GRMZM2G061230 or GRMZM2G136042 or GRMZM2G103169 or GRMZM2G136042 or GRMZM2G410175 or GRMZM2G136042 or GRMZM2G341934 or GRMZM2G136042 or GRMZM2G150134 or GRMZM2G136042 or GRMZM2G439422 or GRMZM2G136042 or GRMZM2G047456 or GRMZM2G136042 or GRMZM2G116823 or GRMZM2G136042 or GRMZM2G033985 or GRMZM2G136042 or GRMZM2G176085 or GRMZM2G136042 or GRMZM2G177792 or GRMZM2G136042 or GRMZM2G313184 or GRMZM2G136042 or AC197758.3_FG004 or GRMZM2G136042 or AC211164.5_FG004 or GRMZM2G136042 or GRMZM2G085198 or GRMZM2G136042 or GRMZM2G130904 or GRMZM2G136042 or GRMZM2G160327 or GRMZM2G136042 or GRMZM2G448051 or GRMZM2G136042 or GRMZM2G104109 or GRMZM2G115209 or AC205413.4_FG001 or GRMZM2G115209 or AC230013.2_FG002 or GRMZM2G115209 or GRMZM2G023840 or GRMZM2G115209 or GRMZM2G116846 or GRMZM2G115209 or GRMZM2G061230 or GRMZM2G115209 or GRMZM2G103169 or GRMZM2G115209 or GRMZM2G410175 or GRMZM2G115209 or GRMZM2G341934 or GRMZM2G115209 or GRMZM2G150134 or GRMZM2G115209 or GRMZM2G439422 or GRMZM2G115209 or GRMZM2G047456 or GRMZM2G115209 or GRMZM2G116823 or GRMZM2G115209 or GRMZM2G033985 or GRMZM2G115209 or GRMZM2G176085 or GRMZM2G115209 or GRMZM2G177792 or GRMZM2G115209 or GRMZM2G313184 or GRMZM2G115209 or AC197758.3_FG004 or GRMZM2G115209 or AC211164.5_FG004 or GRMZM2G115209 or GRMZM2G085198 or GRMZM2G115209 or GRMZM2G130904 or GRMZM2G115209 or GRMZM2G160327 or GRMZM2G115209 or GRMZM2G448051 or GRMZM2G115209 or GRMZM2G104109 or AC205413.4_FG001 or AC230013.2_FG002 or AC205413.4_FG001 or GRMZM2G023840 or AC205413.4_FG001 or GRMZM2G116846 or AC205413.4_FG001 or GRMZM2G061230 or AC205413.4_FG001 or GRMZM2G103169 or AC205413.4_FG001 or GRMZM2G410175 or AC205413.4_FG001 or GRMZM2G341934 or AC205413.4_FG001 or GRMZM2G150134 or AC205413.4_FG001 or GRMZM2G439422 or AC205413.4_FG001 or GRMZM2G047456 or AC205413.4_FG001 or GRMZM2G116823 or AC205413.4_FG001 or GRMZM2G033985 or AC205413.4_FG001 or GRMZM2G176085 or AC205413.4_FG001 or GRMZM2G177792 or AC205413.4_FG001 or GRMZM2G313184 or AC205413.4_FG001 or AC197758.3_FG004 or AC205413.4_FG001 or AC211164.5_FG004 or AC205413.4_FG001 or GRMZM2G085198 or AC205413.4_FG001 or GRMZM2G130904 or AC205413.4_FG001 or GRMZM2G160327 or AC205413.4_FG001 or GRMZM2G448051 or AC205413.4_FG001 or GRMZM2G104109 or AC230013.2_FG002 or GRMZM2G023840 or AC230013.2_FG002 or GRMZM2G116846 or AC230013.2_FG002 or GRMZM2G061230 or AC230013.2_FG002 or GRMZM2G103169 or AC230013.2_FG002 or GRMZM2G410175 or AC230013.2_FG002 or GRMZM2G341934 or AC230013.2_FG002 or GRMZM2G150134 or AC230013.2_FG002 or GRMZM2G439422 or AC230013.2_FG002 or GRMZM2G047456 or AC230013.2_FG002 or GRMZM2G116823 or AC230013.2_FG002 or GRMZM2G033985 or AC230013.2_FG002 or GRMZM2G176085 or AC230013.2_FG002 or GRMZM2G177792 or AC230013.2_FG002 or GRMZM2G313184 or AC230013.2_FG002 or AC197758.3_FG004 or AC230013.2_FG002 or AC211164.5_FG004 or AC230013.2_FG002 or GRMZM2G085198 or AC230013.2_FG002 or GRMZM2G130904 or AC230013.2_FG002 or GRMZM2G160327 or AC230013.2_FG002 or GRMZM2G448051 or AC230013.2_FG002 or GRMZM2G104109 or GRMZM2G023840 or GRMZM2G116846 or GRMZM2G023840 or GRMZM2G061230 or GRMZM2G023840 or GRMZM2G103169 or GRMZM2G023840 or GRMZM2G410175 or GRMZM2G023840 or GRMZM2G341934 or GRMZM2G023840 or GRMZM2G150134 or GRMZM2G023840 or GRMZM2G439422 or GRMZM2G023840 or GRMZM2G047456 or GRMZM2G023840 or GRMZM2G116823 or GRMZM2G023840 or GRMZM2G033985 or GRMZM2G023840 or GRMZM2G176085 or GRMZM2G023840 or GRMZM2G177792 or GRMZM2G023840 or GRMZM2G313184 or GRMZM2G023840 or AC197758.3_FG004 or GRMZM2G023840 or AC211164.5_FG004 or GRMZM2G023840 or GRMZM2G085198 or GRMZM2G023840 or GRMZM2G130904 or GRMZM2G023840 or GRMZM2G160327 or GRMZM2G023840 or GRMZM2G448051 or GRMZM2G023840 or GRMZM2G104109 or GRMZM2G116846 or GRMZM2G061230 or GRMZM2G116846 or GRMZM2G103169 or GRMZM2G116846 or GRMZM2G410175 or GRMZM2G116846 or GRMZM2G341934 or GRMZM2G116846 or GRMZM2G150134 or GRMZM2G116846 or GRMZM2G439422 or GRMZM2G116846 or GRMZM2G047456 or GRMZM2G116846 or GRMZM2G116823 or GRMZM2G116846 or GRMZM2G033985 or GRMZM2G116846 or GRMZM2G176085 or GRMZM2G116846 or GRMZM2G177792 or GRMZM2G116846 or GRMZM2G313184 or GRMZM2G116846 or AC197758.3_FG004 or GRMZM2G116846 or AC211164.5_FG004 or GRMZM2G116846 or GRMZM2G085198 or GRMZM2G116846 or GRMZM2G130904 or GRMZM2G116846 or GRMZM2G160327 or GRMZM2G116846 or GRMZM2G448051 or GRMZM2G116846 or GRMZM2G104109 or GRMZM2G061230 or GRMZM2G103169 or GRMZM2G061230 or GRMZM2G410175 or GRMZM2G061230 or GRMZM2G341934 or GRMZM2G061230 or GRMZM2G150134 or GRMZM2G061230 or GRMZM2G439422 or GRMZM2G061230 or GRMZM2G047456 or GRMZM2G061230 or GRMZM2G116823 or GRMZM2G061230 or GRMZM2G033985 or GRMZM2G061230 or GRMZM2G176085 or GRMZM2G061230 or GRMZM2G177792 or GRMZM2G061230 or GRMZM2G313184 or GRMZM2G061230 or AC197758.3_FG004 or GRMZM2G061230 or AC211164.5_FG004 or GRMZM2G061230 or GRMZM2G085198 or GRMZM2G061230 or GRMZM2G130904 or GRMZM2G061230 or GRMZM2G160327 or GRMZM2G061230 or GRMZM2G448051 or GRMZM2G061230 or GRMZM2G104109 or GRMZM2G103169 or GRMZM2G410175 or GRMZM2G103169 or GRMZM2G341934 or GRMZM2G103169 or GRMZM2G150134 or GRMZM2G103169 or GRMZM2G439422 or GRMZM2G103169 or GRMZM2G047456 or GRMZM2G103169 or GRMZM2G116823 or GRMZM2G103169 or GRMZM2G033985 or GRMZM2G103169 or GRMZM2G176085 or GRMZM2G103169 or GRMZM2G177792 or GRMZM2G103169 or GRMZM2G313184 or GRMZM2G103169 or AC197758.3_FG004 or GRMZM2G103169 or AC211164.5_FG004 or GRMZM2G103169 or GRMZM2G085198 or GRMZM2G103169 or GRMZM2G130904 or GRMZM2G103169 or GRMZM2G160327 or GRMZM2G103169 or GRMZM2G448051 or GRMZM2G103169 or GRMZM2G104109 or GRMZM2G410175 or GRMZM2G341934 or GRMZM2G410175 or GRMZM2G150134 or GRMZM2G410175 or GRMZM2G439422 or GRMZM2G410175 or GRMZM2G047456 or GRMZM2G410175 or GRMZM2G116823 or GRMZM2G410175 or GRMZM2G033985 or GRMZM2G410175 or GRMZM2G176085 or GRMZM2G410175 or GRMZM2G177792 or GRMZM2G410175 or GRMZM2G313184 or GRMZM2G410175 or AC197758.3_FG004 or GRMZM2G410175 or AC211164.5_FG004 or GRMZM2G410175 or GRMZM2G085198 or GRMZM2G410175 or GRMZM2G130904 or GRMZM2G410175 or GRMZM2G160327 or GRMZM2G410175 or GRMZM2G448051 or GRMZM2G410175 or GRMZM2G104109 or GRMZM2G341934 or GRMZM2G150134 or GRMZM2G341934 or GRMZM2G439422 or GRMZM2G341934 or GRMZM2G047456 or GRMZM2G341934 or GRMZM2G116823 or GRMZM2G341934 or GRMZM2G033985 or GRMZM2G341934 or GRMZM2G176085 or GRMZM2G341934 or GRMZM2G177792 or GRMZM2G341934 or GRMZM2G313184 or GRMZM2G341934 or AC197758.3_FG004 or GRMZM2G341934 or AC211164.5_FG004 or GRMZM2G341934 or GRMZM2G085198 or GRMZM2G341934 or GRMZM2G130904 or GRMZM2G341934 or GRMZM2G160327 or GRMZM2G341934 or GRMZM2G448051 or GRMZM2G341934 or GRMZM2G104109 or GRMZM2G150134 or GRMZM2G439422 or GRMZM2G150134 or GRMZM2G047456 or GRMZM2G150134 or GRMZM2G116823 or GRMZM2G150134 or GRMZM2G033985 or GRMZM2G150134 or GRMZM2G176085 or GRMZM2G150134 or GRMZM2G177792 or GRMZM2G150134 or GRMZM2G313184 or GRMZM2G150134 or AC197758.3_FG004 or GRMZM2G150134 or AC211164.5_FG004 or GRMZM2G150134 or GRMZM2G085198 or GRMZM2G150134 or GRMZM2G130904 or GRMZM2G150134 or GRMZM2G160327 or GRMZM2G150134 or GRMZM2G448051 or GRMZM2G150134 or GRMZM2G104109 or GRMZM2G439422 or GRMZM2G047456 or GRMZM2G439422 or GRMZM2G116823 or GRMZM2G439422 or GRMZM2G033985 or GRMZM2G439422 or GRMZM2G176085 or GRMZM2G439422 or GRMZM2G177792 or GRMZM2G439422 or GRMZM2G313184 or GRMZM2G439422 or AC197758.3_FG004 or GRMZM2G439422 or AC211164.5_FG004 or GRMZM2G439422 or GRMZM2G085198 or GRMZM2G439422 or GRMZM2G130904 or GRMZM2G439422 or GRMZM2G160327 or GRMZM2G439422 or GRMZM2G448051 or GRMZM2G439422 or GRMZM2G104109 or GRMZM2G047456 or GRMZM2G116823 or GRMZM2G047456 or GRMZM2G033985 or GRMZM2G047456 or GRMZM2G176085 or GRMZM2G047456 or GRMZM2G177792 or GRMZM2G047456 or GRMZM2G313184 or GRMZM2G047456 or AC197758.3_FG004 or GRMZM2G047456 or AC211164.5_FG004 or GRMZM2G047456 or GRMZM2G085198 or GRMZM2G047456 or GRMZM2G130904 or GRMZM2G047456 or GRMZM2G160327 or GRMZM2G047456 or GRMZM2G448051 or GRMZM2G047456 or GRMZM2G104109 or GRMZM2G116823 or GRMZM2G033985 or GRMZM2G116823 or GRMZM2G176085 or GRMZM2G116823 or GRMZM2G177792 or GRMZM2G116823 or GRMZM2G313184 or GRMZM2G116823 or AC197758.3_FG004 or GRMZM2G116823 or AC211164.5_FG004 or GRMZM2G116823 or GRMZM2G085198 or GRMZM2G116823 or GRMZM2G130904 or GRMZM2G116823 or GRMZM2G160327 or GRMZM2G116823 or GRMZM2G448051 or GRMZM2G116823 or GRMZM2G104109 or GRMZM2G033985 or GRMZM2G176085 or GRMZM2G033985 or GRMZM2G177792 or GRMZM2G033985 or GRMZM2G313184 or GRMZM2G033985 or AC197758.3_FG004 or GRMZM2G033985 or AC211164.5_FG004 or GRMZM2G033985 or GRMZM2G085198 or GRMZM2G033985 or GRMZM2G130904 or GRMZM2G033985 or GRMZM2G160327 or GRMZM2G033985 or GRMZM2G448051 or GRMZM2G033985 or GRMZM2G104109 or GRMZM2G176085 or GRMZM2G177792 or GRMZM2G176085 or GRMZM2G313184 or GRMZM2G176085 or AC197758.3_FG004 or GRMZM2G176085 or AC211164.5_FG004 or GRMZM2G176085 or GRMZM2G085198 or GRMZM2G176085 or GRMZM2G130904 or GRMZM2G176085 or GRMZM2G160327 or GRMZM2G176085 or GRMZM2G448051 or GRMZM2G176085 or GRMZM2G104109 or GRMZM2G177792 or GRMZM2G313184 or GRMZM2G177792 or AC197758.3_FG004 or GRMZM2G177792 or AC211164.5_FG004 or GRMZM2G177792 or GRMZM2G085198 or GRMZM2G177792 or GRMZM2G130904 or GRMZM2G177792 or GRMZM2G160327 or GRMZM2G177792 or GRMZM2G448051 or GRMZM2G177792 or GRMZM2G104109 or GRMZM2G313184 or AC197758.3_FG004 or GRMZM2G313184 or AC211164.5_FG004 or GRMZM2G313184 or GRMZM2G085198 or GRMZM2G313184 or GRMZM2G130904 or GRMZM2G313184 or GRMZM2G160327 or GRMZM2G313184 or GRMZM2G448051 or GRMZM2G313184 or GRMZM2G104109 or AC197758.3_FG004 or AC211164.5_FG004 or AC197758.3_FG004 or GRMZM2G085198 or AC197758.3_FG004 or GRMZM2G130904 or AC197758.3_FG004 or GRMZM2G160327 or AC197758.3_FG004 or GRMZM2G448051 or AC197758.3_FG004 or GRMZM2G104109 or AC211164.5_FG004 or GRMZM2G085198 or AC211164.5_FG004 or GRMZM2G130904 or AC211164.5_FG004 or GRMZM2G160327 or AC211164.5_FG004 or GRMZM2G448051 or AC211164.5_FG004 or GRMZM2G104109 or GRMZM2G085198 or GRMZM2G130904 or GRMZM2G085198 or GRMZM2G160327 or GRMZM2G085198 or GRMZM2G448051 or GRMZM2G085198 or GRMZM2G104109 or GRMZM2G130904 or GRMZM2G160327 or GRMZM2G130904 or GRMZM2G448051 or GRMZM2G130904 or GRMZM2G104109 or GRMZM2G160327 or GRMZM2G448051 or GRMZM2G160327 or GRMZM2G104109 or GRMZM2G448051 or GRMZM2G104109.